Unassigned in Salmonella enterica subsp enterica serovar Enteritidis str 639672 46
Subsystem of AGORA2 Salmonella enterica subsp enterica serovar Enteritidis str 639672 46, a genome-scale metabolic model of Salmonella enterica subsp enterica serovar Enteritidis str 639672 46, version 2.01. It holds 6 reactions and 12 genes.

reaction | equation | compartment | EC | gene rule | PMID
OAADC: Oxaloacetate Decarboxylase | H+ + Oxaloacetate → CO2 + Pyruvate | cytosol | 1.1.1.38, 1.1.1.40, 4.1.1.-, 4.1.1.3 | (SEEE7246_RS43890 or SEEE7246_RS33925 or SEEE7246_RS45955) or (SEEE7246_RS32945 or SEEE7246_RS43895) or (SEEE7246_RS43900 or SEEE7246_RS32940) | -
r0318i: Propanoate:CoA ligase (AMP-forming) irreversible | ATP + H+ + Propionate → Propinol adenylate + Diphosphate | cytosol | - | SEEE7246_RS28955 | -
r0220: Propinol Adenylate:Coa Ligase (AMP-Forming) Ec:6.2.1.17 Ec:6.2.1.1 | Propinol adenylate + CoA ⇌ AMP + H+ + Propanoyl-CoA | cytosol | 6.2.1.17 | SEEE7246_RS28955 | -
r0339: ATP:(R)-Glycerate 3-Phosphotransferase Ec:2.7.1.31 | ATP + D-glycerate → 3-Phospho-D-glycerate + ADP + H+ | cytosol | 2.7.1.31 | SEEE7246_RS37545 or SEEE7246_RS40910 or SEEE7246_RS45825 | -
r0422: Isocitrate:NADP+ Oxidoreductase (Decarboxylating) Ec:1.1.1.42 | Isocitrate + NADP+ ⇌ oxalatosuccinate(3-) + H+ + NADPH | cytosol | 1.1.1.42 | SEEE7246_RS36605 | -
r0082: Oxalosuccinate:NADP+ Oxidoreductase (Decarboxylating) Ec:1.1.1.42 | oxalatosuccinate(3-) + H+ → 2-Oxoglutarate + CO2 | cytosol | 1.1.1.42 | SEEE7246_RS36605 | -

Genes: SEEE7246_RS43890, SEEE7246_RS33925, SEEE7246_RS45955, SEEE7246_RS32945, SEEE7246_RS43895, SEEE7246_RS43900, SEEE7246_RS32940, SEEE7246_RS36605, SEEE7246_RS28955, SEEE7246_RS37545, SEEE7246_RS40910, SEEE7246_RS45825